AGORA2 Enterococcus faecalis UAA1180: Vitamin B2 metabolism
Organism: Enterococcus faecalis UAA1180
5 reactions and 5 genes.

reaction | equation | compartment | EC | gene rule | PMID
Ferroxidase | 4 Fe2+ + 4 H+ + O2 => 4 Fe3+ + 2 H2O | cytosol | 1.16.3.1 | UA1_RS16055 | -
GTP diphosphokinase | ATP + GTP => AMP + Guanosine 3-diphosphate 5-triphosphate + H+ | cytosol | 2.7.6.5 | UA1_RS11080 or UA1_RS13400 | -
pyrimidine phosphatase | 5-Amino-6-(5-phosphoribitylamino)uracil + H2O => 4-(1-D-Ribitylamino)-5-aminouracil + phosphate | cytosol | 3.1.3.- | 1158552.3.781.peg | -
Riboflavin Kinase | ATP + Riboflavin => ADP + FMN + H+ | cytosol | 2.7.1.26 | 1158552.3.1082_17_19.peg | -
FMN Adenylyltransferase | ATP + FMN + H+ => FAD + Diphosphate | cytosol | 2.7.7.2 | 1158552.3.1082_17_19.peg | -

Genes: UA1_RS16055, 1158552.3.1082_17_19.peg, UA1_RS11080, UA1_RS13400, 1158552.3.781.peg